Amino acid salvage in an organism or community that the file does not name
Subsystem of iJL197 (jclachance/iJL208), a genome-scale metabolic model of an organism or community that the file does not name. It holds 17 reactions and 7 genes.

1. aminopeptidase (AMPEP1)
   L-alanyl-L-aspartate + H2O <=> L-Alanine + L-Aspartate  (cytosol)
   Genes: Mfl056 or (pepA [Mfl070] and pepA [Mfl071] and pepA [Mfl072]) or map [Mfl145] or Mfl241 or Mfl379

2. aminopeptidase (AMPEP12)
   H2O + met-L-ala-L <=> L-Alanine + L-Methionine  (cytosol)
   Genes: Mfl056 or (pepA [Mfl070] and pepA [Mfl071] and pepA [Mfl072]) or map [Mfl145] or Mfl241 or Mfl379

3. aminopeptidase (AMPEP2)
   ala-L-gln-L + H2O <=> L-Alanine + L-Glutamine  (cytosol)
   Genes: Mfl056 or (pepA [Mfl070] and pepA [Mfl071] and pepA [Mfl072]) or map [Mfl145] or Mfl241 or Mfl379

4. aminopeptidase (AMPEP3)
   ala-L-glu-L + H2O <=> L-Alanine + L-Glutamate  (cytosol)
   Genes: Mfl056 or (pepA [Mfl070] and pepA [Mfl071] and pepA [Mfl072]) or map [Mfl145] or Mfl241 or Mfl379

5. aminopeptidase (AMPEP4)
   L-alanylglycine + H2O <=> L-Alanine + Glycine  (cytosol)
   Genes: Mfl056 or (pepA [Mfl070] and pepA [Mfl071] and pepA [Mfl072]) or map [Mfl145] or Mfl241 or Mfl379

6. aminopeptidase (AMPEP5)
   Alanylhistidine + H2O <=> L-Alanine + L-Histidine  (cytosol)
   Genes: Mfl056 or (pepA [Mfl070] and pepA [Mfl071] and pepA [Mfl072]) or map [Mfl145] or Mfl241 or Mfl379

7. aminopeptidase (AMPEP6)
   N-L-Alanyl-L-leucine + H2O <=> L-Alanine + L-Leucine  (cytosol)
   Genes: Mfl056 or (pepA [Mfl070] and pepA [Mfl071] and pepA [Mfl072]) or map [Mfl145] or Mfl241 or Mfl379

8. aminopeptidase (AMPEP7)
   N-L-alanyl-L-threonine + H2O <=> L-Alanine + L-Threonine  (cytosol)
   Genes: Mfl056 or (pepA [Mfl070] and pepA [Mfl071] and pepA [Mfl072]) or map [Mfl145] or Mfl241 or Mfl379

9. aminopeptidase (AMPEP10)
   glycyl-L-glutamic acid + H2O <=> L-Glutamate + Glycine  (cytosol)
   Genes: Mfl056 or (pepA [Mfl070] and pepA [Mfl071] and pepA [Mfl072]) or map [Mfl145] or Mfl241 or Mfl379

10. aminopeptidase (AMPEP11)
   N-Glycyl-L-methionine + H2O <=> Glycine + L-Methionine  (cytosol)
   Genes: Mfl056 or (pepA [Mfl070] and pepA [Mfl071] and pepA [Mfl072]) or map [Mfl145] or Mfl241 or Mfl379

11. aminopeptidase (AMPEP13)
   N-glycyl-L-aspartic acid + H2O <=> L-Aspartate + Glycine  (cytosol)
   Genes: Mfl056 or (pepA [Mfl070] and pepA [Mfl071] and pepA [Mfl072]) or map [Mfl145] or Mfl241 or Mfl379

12. aminopeptidase (AMPEP14)
   L-Proline, 1-glycyl- + H2O <=> Glycine + L-Proline  (cytosol)
   Genes: Mfl056 or (pepA [Mfl070] and pepA [Mfl071] and pepA [Mfl072]) or map [Mfl145] or Mfl241 or Mfl379

13. aminopeptidase (AMPEP8)
   glycyl-L-asparagine + H2O <=> L-Asparagine + Glycine  (cytosol)
   Genes: Mfl056 or (pepA [Mfl070] and pepA [Mfl071] and pepA [Mfl072]) or map [Mfl145] or Mfl241 or Mfl379

14. aminopeptidase (AMPEP9)
   L-Glycylglutamine + H2O <=> L-Glutamine + Glycine  (cytosol)
   Genes: Mfl056 or (pepA [Mfl070] and pepA [Mfl071] and pepA [Mfl072]) or map [Mfl145] or Mfl241 or Mfl379

15. glycine hydroxymethyltransferase, reversible (GHMT2r), EC 2.1.2.1
   L-Serine + 5,6,7,8-Tetrahydrofolate <=> Glycine + H2O + 5,10-Methylenetetrahydrofolate  (cytosol)
   Genes: glyA [Mfl106]

16. membrane alanyl aminopeptidase (TRIA)
   Cys-Gly + H2O <=> L-Cysteine + Glycine  (cytosol)

17. pyrroline-5-carboxylate reductase (P5CR), EC 1.5.1.2
   1-Pyrroline-5-carboxylate + 2 H+ + NADPH => NADP+ + L-Proline  (cytosol)
   Genes: Mfl045

Genes: Mfl056, pepA, map, Mfl241, Mfl379, glyA, Mfl045